# Metabolic pathways - Qipengyuania flava (part 3 of 7)
KEGG pathway efv01100
Organism: Qipengyuania flava (Prokaryotes > Bacteria > Alphaproteobacteria > Qipengyuania)
The steps and any description are KEGG's general ones. This genome's genes are matched to them by orthology.

Lipoic acid biosynthesis, plants and bacteria, octanoyl-ACP => dihydrolipoyl-E2/H (module M00881, complete in this genome):
Step 2: [Lipoyl-carrier protein E2]-N6-octanoyl-L-lysine <=> Enzyme N6-(dihydrolipoyl)lysine. [Lipoyl-carrier protein E2]-N6-octanoyl-L-lysine + [Fe-S] cluster scaffold protein carrying a [4Fe-4S]2+ cluster + 2 S-Adenosyl-L-methionine + 2 Reduced [2Fe-2S] ferredoxin + 8 H+ <=> Enzyme N6-(dihydrolipoyl)lysine + [Fe-S] cluster scaffold protein + 2 Hydrogen sulfide + 4 Fe2+ + 2 L-Methionine + 2 5'-Deoxyadenosine + 2 Oxidized [2Fe-2S] ferredoxin (R12423, EC 2.8.1.8). Catalysed by lipoyl synthase: lipA (CHH26_08135).
Step 3: From the substrate of step 1: Octanoyl-[acp] <=> [Glycine cleavage system H]-N6-octanoyl-L-lysine. Octanoyl-[acp] + Glycine cleavage system H <=> [Glycine cleavage system H]-N6-octanoyl-L-lysine + Acyl-carrier protein (R12428, EC 2.3.1.181). Catalysed by lipoyl(octanoyl) transferase: CHH26_13325.
Step 4: [Glycine cleavage system H]-N6-octanoyl-L-lysine <=> Dihydrolipoylprotein. [Glycine cleavage system H]-N6-octanoyl-L-lysine + [Fe-S] cluster scaffold protein carrying a [4Fe-4S]2+ cluster + 2 S-Adenosyl-L-methionine + 2 Reduced [2Fe-2S] ferredoxin + 8 H+ <=> Dihydrolipoylprotein + [Fe-S] cluster scaffold protein + 2 Hydrogen sulfide + 4 Fe2+ + 2 L-Methionine + 2 5'-Deoxyadenosine + 2 Oxidized [2Fe-2S] ferredoxin (R12424, EC 2.8.1.8). Catalysed by lipoyl synthase: lipA.

Zeaxanthin biosynthesis, lycopene => beta-carotene => zeaxanthin (module M01045, complete in this genome):
Step 1: Lycopene <=> gamma-Carotene (R05341, EC 5.5.1.19). Catalysed by lycopene beta-cyclase: crtY (CHH26_13515).
Step 2: gamma-Carotene <=> beta-Carotene (R03824, EC 5.5.1.19). Catalysed by lycopene beta-cyclase: crtY.
Step 3: beta-Carotene => beta-Cryptoxanthin. beta-Carotene + 2 Reduced ferredoxin + H+ + Oxygen <=> beta-Cryptoxanthin + 2 Oxidized ferredoxin + H2O (R07558, EC 1.14.15.24). Catalysed by beta-carotene 3-hydroxylase: CHH26_04735.
Step 4: beta-Cryptoxanthin => Zeaxanthin. beta-Cryptoxanthin + 2 Reduced ferredoxin + H+ + Oxygen <=> Zeaxanthin + 2 Oxidized ferredoxin + H2O (R07559, EC 1.14.15.24). Catalysed by beta-carotene 3-hydroxylase: CHH26_04735.

Serine biosynthesis, glycerate-3P => serine (module M00020, complete in this genome):
Step 1: 3-Phospho-D-glycerate <=> 3-Phosphonooxypyruvate. 3-Phospho-D-glycerate + NAD+ <=> 3-Phosphonooxypyruvate + NADH + H+ (R01513, EC 1.1.1.95). Catalysed by D-3-phosphoglycerate dehydrogenase / 2-oxoglutarate reductase: CHH26_12140.
Step 2: 3-Phosphonooxypyruvate <=> O-Phospho-L-serine. O-Phospho-L-serine + 2-Oxoglutarate <=> 3-Phosphonooxypyruvate + L-Glutamate (R04173, EC 2.6.1.52). Catalysed by phosphoserine aminotransferase: CHH26_12145.
Step 3: O-Phospho-L-serine <=> L-Serine. O-Phospho-L-serine + H2O <=> L-Serine + Orthophosphate (R00582, EC 3.1.3.3). Catalysed by phosphoserine phosphatase: serB (CHH26_08885).

Phenylalanine biosynthesis, chorismate => phenylpyruvate => phenylalanine (module M00024, complete in this genome):
Step 1: Chorismate <=> Prephenate (R01715, EC 5.4.99.5). Catalysed by chorismate mutase: CHH26_10780.
Step 2: Prephenate <=> Phenylpyruvate. Prephenate <=> Phenylpyruvate + H2O + CO2 (R01373, EC 4.2.1.51). Catalysed by prephenate dehydratase: CHH26_14890.
Step 3: Phenylpyruvate <=> L-Phenylalanine. L-Phenylalanine + 2-Oxoglutarate <=> Phenylpyruvate + L-Glutamate (R00694, EC 2.6.1.57, 2.6.1.9). Catalysed by histidinol-phosphate aminotransferase: CHH26_15130; aromatic-amino-acid transaminase: CHH26_04315.

Tyrosine biosynthesis, chorismate => arogenate => tyrosine (module M00040, complete in this genome):
Step 1: Chorismate <=> Prephenate. Reaction R01715 (CHH26_10780), as in step 1 of module M00024.
Step 2: Prephenate <=> L-Arogenate. Oxaloacetate + L-Arogenate <=> L-Aspartate + Prephenate (R01731, EC 2.6.1.57). Catalysed by aromatic-amino-acid transaminase: CHH26_04315.
Step 3: L-Arogenate <=> L-Tyrosine. L-Arogenate + NAD+ <=> L-Tyrosine + CO2 + NADH + H+ (R00732, EC 1.3.1.43). Catalysed by cyclohexadieny/prephenate dehydrogenase: CHH26_15135.

Proline biosynthesis, glutamate => proline (module M00015, complete in this genome):
Step 1: L-Glutamate <=> L-Glutamyl 5-phosphate. ATP + L-Glutamate <=> ADP + L-Glutamyl 5-phosphate (R00239, EC 2.7.2.11). Catalysed by glutamate 5-kinase: CHH26_05150, proB (CHH26_07295).
Step 2: L-Glutamyl 5-phosphate <=> L-Glutamate 5-semialdehyde. L-Glutamate 5-semialdehyde + Orthophosphate + NADP+ <=> L-Glutamyl 5-phosphate + NADPH + H+ (R03313, EC 1.2.1.41). Catalysed by glutamate-5-semialdehyde dehydrogenase: CHH26_07285.
Step 3: L-Glutamate 5-semialdehyde <=> (S)-1-Pyrroline-5-carboxylate. L-Glutamate 5-semialdehyde <=> (S)-1-Pyrroline-5-carboxylate + H2O (R03314). Non-enzymatic.
Step 4: (S)-1-Pyrroline-5-carboxylate <=> L-Proline. L-Proline + NADP+ <=> (S)-1-Pyrroline-5-carboxylate + NADPH + H+ (R01251, EC 1.5.1.2). Catalysed by pyrroline-5-carboxylate reductase: CHH26_07290.

Pyruvate oxidation, pyruvate => acetyl-CoA (module M00307, complete in this genome):
Step 1: Pyruvate + Thiamin diphosphate => 2-(alpha-Hydroxyethyl)thiamine diphosphate. Pyruvate + Thiamin diphosphate <=> 2-(alpha-Hydroxyethyl)thiamine diphosphate + CO2 (R00014, EC 1.2.4.1, 2.2.1.6). Catalysed by pyruvate dehydrogenase E1 component subunit alpha: pdhA (CHH26_08085); pyruvate dehydrogenase E1 component subunit beta: CHH26_08090; acetolactate synthase I/II/III large subunit: CHH26_02135, CHH26_05650, ilvB, CHH26_10315, CHH26_10535; acetolactate synthase I/III small subunit: CHH26_08905.
Step 2: 2-(alpha-Hydroxyethyl)thiamine diphosphate + Enzyme N6-(lipoyl)lysine <=> [Dihydrolipoyllysine-residue acetyltransferase] S-acetyldihydrolipoyllysine + Thiamin diphosphate (R03270, EC 1.2.4.1). Catalysed by pyruvate dehydrogenase E1 component subunit alpha: pdhA; pyruvate dehydrogenase E1 component subunit beta: CHH26_08090.
Step 3: [Dihydrolipoyllysine-residue acetyltransferase] S-acetyldihydrolipoyllysine => Acetyl-CoA + Enzyme N6-(dihydrolipoyl)lysine. Acetyl-CoA + Enzyme N6-(dihydrolipoyl)lysine <=> CoA + [Dihydrolipoyllysine-residue acetyltransferase] S-acetyldihydrolipoyllysine (R02569, EC 2.3.1.12). Catalysed by pyruvate dehydrogenase E2 component (dihydrolipoyllysine-residue acetyltransferase): CHH26_08270.
  Alternative to steps 1-3: Pyruvate <=> Acetyl-CoA. Pyruvate + CoA + NAD+ <=> Acetyl-CoA + CO2 + NADH + H+ (R00209, EC 1.2.1.104). Catalysed by pyruvate dehydrogenase E1 component subunit alpha: pdhA; pyruvate dehydrogenase E1 component subunit beta: CHH26_08090; dihydrolipoyl dehydrogenase: lpdA; pyruvate dehydrogenase E2 component (dihydrolipoyllysine-residue acetyltransferase): CHH26_08270. Alternatively: 2 Reduced ferredoxin + Acetyl-CoA + CO2 + 2 H+ <=> 2 Oxidized ferredoxin + Pyruvate + CoA (R01196, EC 1.2.7.11). Catalysed by 2-oxoglutarate/2-oxoacid ferredoxin oxidoreductase subunit alpha: CHH26_07455; 2-oxoglutarate/2-oxoacid ferredoxin oxidoreductase subunit beta: CHH26_07465.
Step 4: Enzyme N6-(dihydrolipoyl)lysine <=> Enzyme N6-(lipoyl)lysine. Reaction R07618 (lpdA), as in step 6 of module M00009.

Phosphatidylethanolamine (PE) biosynthesis, PA => PS => PE (module M00093, complete in this genome):
Step 1: Phosphatidate <=> CDP-diacylglycerol. CTP + Phosphatidate <=> Diphosphate + CDP-diacylglycerol (R01799, EC 2.7.7.41). Catalysed by phosphatidate cytidylyltransferase: CHH26_10650.
Step 2: CDP-diacylglycerol <=> Phosphatidylserine. CDP-diacylglycerol + L-Serine <=> CMP + Phosphatidylserine (R01800, EC 2.7.8.8). Catalysed by CDP-diacylglycerol---serine O-phosphatidyltransferase: CHH26_10685.
Step 3: Phosphatidylserine <=> Phosphatidylethanolamine. Phosphatidylserine <=> Phosphatidylethanolamine + CO2 (R02055, EC 4.1.1.65). Catalysed by phosphatidylserine decarboxylase: CHH26_10690.

Arginine biosynthesis, ornithine => arginine (module M00844, complete in this genome):
Step 1: Carbamoyl phosphate + L-Ornithine <=> L-Citrulline. Carbamoyl phosphate + L-Ornithine <=> Orthophosphate + L-Citrulline (R01398, EC 2.1.3.3). Catalysed by ornithine carbamoyltransferase: argF (CHH26_01790).
Step 2: L-Citrulline + L-Aspartate <=> N-(L-Arginino)succinate. ATP + L-Citrulline + L-Aspartate <=> AMP + Diphosphate + N-(L-Arginino)succinate (R01954, EC 6.3.4.5). Catalysed by argininosuccinate synthase: CHH26_06580.
Step 3: N-(L-Arginino)succinate <=> L-Arginine + Fumarate. N-(L-Arginino)succinate <=> Fumarate + L-Arginine (R01086, EC 4.3.2.1). Catalysed by argininosuccinate lyase: argH (CHH26_12070).

GDP-Man biosynthesis, Fru-6P => GDP-Man (module M01000, complete in this genome):
Step 1: D-Fructose 6-phosphate <=> D-Mannose 6-phosphate. D-Mannose 6-phosphate <=> D-Fructose 6-phosphate (R00772, EC 5.3.1.8). Catalysed by mannose-6-phosphate isomerase: CHH26_06850, CHH26_13040.
Step 2: D-Mannose 6-phosphate <=> D-Mannose 1-phosphate (R01818, EC 5.4.2.8). Catalysed by phosphomannomutase: CHH26_01610.
Step 3: D-Mannose 1-phosphate <=> GDP-mannose. GTP + D-Mannose 1-phosphate <=> Diphosphate + GDP-mannose (R00885, EC 2.7.7.13). Catalysed by mannose-1-phosphate guanylyltransferase: CHH26_06855, CHH26_13045.

Cysteine biosynthesis, serine => cysteine (module M00021, complete in this genome):
Step 1: L-Serine <=> O-Acetyl-L-serine. L-Serine + Acetyl-CoA <=> O-Acetyl-L-serine + CoA (R00586, EC 2.3.1.30). Catalysed by serine O-acetyltransferase: CHH26_05480.
Step 2: O-Acetyl-L-serine + Hydrogen sulfide <=> L-Cysteine. O-Acetyl-L-serine + Hydrogen sulfide <=> L-Cysteine + Acetate (R00897, EC 2.5.1.47). Catalysed by cysteine synthase: cysK (CHH26_08485), CHH26_12295, CHH26_13585.

Glutathione biosynthesis, glutamate => glutathione (module M00118, complete in this genome):
Step 1: L-Glutamate <=> gamma-L-Glutamyl-L-cysteine. ATP + L-Glutamate + L-Cysteine <=> ADP + Orthophosphate + gamma-L-Glutamyl-L-cysteine (R00894, EC 6.3.2.2). Catalysed by glutamate---cysteine ligase: CHH26_11060.
Step 2: gamma-L-Glutamyl-L-cysteine <=> Glutathione. ATP + gamma-L-Glutamyl-L-cysteine + Glycine <=> ADP + Orthophosphate + Glutathione (R00497, EC 6.3.2.3). Catalysed by glutathione synthase: CHH26_08405, CHH26_14255.

CAM (Crassulacean acid metabolism), light (module M00169, complete in this genome):
Step 1: (S)-Malate <=> Pyruvate + CO2. (S)-Malate + NADP+ <=> Pyruvate + CO2 + NADPH + H+ (R00216, EC 1.1.1.40). Catalysed by malate dehydrogenase (oxaloacetate-decarboxylating)(NADP+): CHH26_02210.
Step 2: Pyruvate <=> Phosphoenolpyruvate. ATP + Pyruvate + Orthophosphate <=> AMP + Phosphoenolpyruvate + Diphosphate (R00206, EC 2.7.9.1). Catalysed by pyruvate, orthophosphate dikinase: CHH26_08520.

Proline degradation, proline => glutamate (module M00970, complete in this genome):
Step 1: L-Proline <=> (S)-1-Pyrroline-5-carboxylate. L-Proline + Quinone <=> (S)-1-Pyrroline-5-carboxylate + Hydroquinone (R01253, EC 1.5.5.2). Catalysed by RHH-type transcriptional regulator, proline utilization regulon repressor / proline dehydrogenase / delta 1-pyrroline-5-carboxylate dehydrogenase: CHH26_15290.
Step 2: (S)-1-Pyrroline-5-carboxylate <=> L-Glutamate 5-semialdehyde. L-Glutamate 5-semialdehyde <=> (S)-1-Pyrroline-5-carboxylate + H2O (R03314). Non-enzymatic.
Step 3: L-Glutamate 5-semialdehyde <=> L-Glutamate. L-Glutamate 5-semialdehyde + NADP+ + H2O <=> L-Glutamate + NADPH + H+ (R13148, EC 1.2.1.88). Catalysed by RHH-type transcriptional regulator, proline utilization regulon repressor / proline dehydrogenase / delta 1-pyrroline-5-carboxylate dehydrogenase: CHH26_15290.

GDP-L-Fuc biosynthesis, GDP-Man => GDP-L-Fuc (module M01016, complete in this genome):
Step 1: GDP-mannose <=> GDP-4-dehydro-6-deoxy-D-mannose. GDP-mannose <=> GDP-4-dehydro-6-deoxy-D-mannose + H2O (R00888, EC 4.2.1.47). Catalysed by GDPmannose 4,6-dehydratase: gmd (CHH26_13055).
Step 2: GDP-4-dehydro-6-deoxy-D-mannose <=> GDP-L-fucose. GDP-L-fucose + NADP+ <=> GDP-4-dehydro-6-deoxy-D-mannose + NADPH + H+ (R05692, EC 1.1.1.271). Catalysed by GDP-L-fucose synthase: CHH26_13050.

UDP-GlcA/GalA biosynthesis, UDP-Glc => UDP-GlcA => UDP-GalA (module M00999, complete in this genome):
Step 1: UDP-glucose <=> UDP-glucuronate. UDP-glucose + H2O + 2 NAD+ <=> UDP-glucuronate + 2 NADH + 2 H+ (R00286, EC 1.1.1.22). Catalysed by UDPglucose 6-dehydrogenase: CHH26_06685, CHH26_13065.
Step 2: UDP-glucuronate <=> UDP-D-galacturonate (R01385, EC 5.1.3.6). Catalysed by UDP-glucuronate 4-epimerase: CHH26_06690.

UDP-ManNAcA biosynthesis, UDP-GlcNAc => UDP-ManNAcA (module M01014, complete in this genome):
Step 1: UDP-N-acetyl-alpha-D-glucosamine <=> UDP-N-acetyl-D-mannosamine (R00420, EC 5.1.3.14). Catalysed by UDP-N-acetylglucosamine 2-epimerase (non-hydrolysing): CHH26_01340, CHH26_13095.
Step 2: UDP-N-acetyl-D-mannosamine <=> UDP-N-acetyl-D-mannosaminouronate. UDP-N-acetyl-D-mannosamine + 2 NAD+ + H2O <=> UDP-N-acetyl-D-mannosaminouronate + 2 NADH + 2 H+ (R03317, EC 1.1.1.336). Catalysed by UDP-N-acetyl-D-mannosaminuronic acid dehydrogenase: CHH26_01345.

Reductive pentose phosphate cycle (Calvin cycle) (module M00165, partly present):
Step 1: CO2 + D-Ribulose 1,5-bisphosphate <=> 3-Phospho-D-glycerate. Reaction R00024. No gene is listed for this step.
Step 2: 3-Phospho-D-glycerate <=> 3-Phospho-D-glyceroyl phosphate. Reaction R01512 (pgk), as in step 4 of module M00003.
Step 3: 3-Phospho-D-glyceroyl phosphate <=> D-Glyceraldehyde 3-phosphate. Reaction R01061 (gap), as in step 5 of module M00003.
Step 4: D-Glyceraldehyde 3-phosphate <=> Glycerone phosphate. Reaction R01015 (CHH26_07970), as in step 6 of module M00003.
Step 5: D-Glyceraldehyde 3-phosphate + Glycerone phosphate <=> D-Fructose 1,6-bisphosphate. Reaction R01068 (CHH26_09185), as in step 7 of module M00003.
Step 6: D-Fructose 1,6-bisphosphate <=> D-Fructose 6-phosphate. Reaction R00762 (glpX), as in step 8 of module M00003.
Step 7: D-Fructose 6-phosphate + D-Glyceraldehyde 3-phosphate <=> D-Erythrose 4-phosphate + D-Xylulose 5-phosphate. Reaction R01067 (tkt), as in step 1 of module M00007.
Step 8: D-Erythrose 4-phosphate + Glycerone phosphate <=> Sedoheptulose 1,7-bisphosphate. Sedoheptulose 1,7-bisphosphate <=> Glycerone phosphate + D-Erythrose 4-phosphate (R01829, EC 4.1.2.13). Catalysed by fructose-bisphosphate aldolase, class I: CHH26_09185.
Step 9: From the product of step 7: D-Erythrose 4-phosphate + D-Fructose 6-phosphate <=> Sedoheptulose 7-phosphate + D-Glyceraldehyde 3-phosphate. Reaction R08575 (fsa), as in step 2 of module M00007.
Step 10: From the product of step 8: Sedoheptulose 1,7-bisphosphate <=> Sedoheptulose 7-phosphate. Sedoheptulose 1,7-bisphosphate + H2O <=> Sedoheptulose 7-phosphate + Orthophosphate (R01845, EC 3.1.3.11, 3.1.3.37). Catalysed by fructose-1,6-bisphosphatase II / sedoheptulose-1,7-bisphosphatase: glpX.
Step 11: Sedoheptulose 7-phosphate + D-Glyceraldehyde 3-phosphate <=> D-Ribose 5-phosphate + D-Xylulose 5-phosphate. Reaction R01641 (tkt), as in step 3 of module M00007.
Step 12: D-Ribose 5-phosphate <=> D-Ribulose 5-phosphate. Reaction R01056 (rpiB), as in step 5 of module M00007.
Step 13: From the product of step 11: D-Xylulose 5-phosphate <=> D-Ribulose 5-phosphate. Reaction R01529 (CHH26_00635), as in step 4 of module M00007.
Step 14: D-Ribulose 5-phosphate <=> D-Ribulose 1,5-bisphosphate. Reaction R01523. No gene is listed for this step.

Pentose phosphate pathway (Pentose phosphate cycle) (module M00004, partly present):
Step 1: beta-D-Glucose 6-phosphate <=> D-Glucono-1,5-lactone 6-phosphate. Reaction R02736 (zwf), as in step 1 of module M00008. Alternatively: beta-D-Glucose 6-phosphate + NAD+ <=> D-Glucono-1,5-lactone 6-phosphate + NADH + H+ (R10907, EC 1.1.1.363). Catalysed by glucose-6-phosphate 1-dehydrogenase: zwf.
Step 2: D-Glucono-1,5-lactone 6-phosphate <=> 6-Phospho-D-gluconate. Reaction R02035 (CHH26_13560), as in step 2 of module M00008.
Step 3: 6-Phospho-D-gluconate <=> D-Ribulose 5-phosphate. Reaction R01528 or R10221. No gene is listed for this step.
Step 4: D-Ribulose 5-phosphate <=> D-Xylulose 5-phosphate. Reaction R01529 (CHH26_00635), as in step 4 of module M00007.
Step 5: From the product of step 3: D-Ribulose 5-phosphate <=> D-Ribose 5-phosphate. Reaction R01056 (rpiB), as in step 5 of module M00007.
Step 6: D-Ribose 5-phosphate + D-Xylulose 5-phosphate <=> Sedoheptulose 7-phosphate + D-Glyceraldehyde 3-phosphate. Reaction R01641 (tkt), as in step 3 of module M00007.
Step 7: Sedoheptulose 7-phosphate + D-Glyceraldehyde 3-phosphate <=> D-Erythrose 4-phosphate + D-Fructose 6-phosphate. Reaction R08575 (fsa), as in step 2 of module M00007.
Step 8: D-Erythrose 4-phosphate + D-Xylulose 5-phosphate <=> D-Fructose 6-phosphate + D-Glyceraldehyde 3-phosphate. Reaction R01067 (tkt), as in step 1 of module M00007.
Step 9: D-Fructose 6-phosphate <=> alpha-D-Glucose 6-phosphate. alpha-D-Glucose 6-phosphate <=> D-Fructose 6-phosphate (R13199, EC 5.3.1.9). Catalysed by glucose-6-phosphate isomerase: CHH26_06070.
Step 10: alpha-D-Glucose 6-phosphate <=> beta-D-Glucose 6-phosphate (R02739, EC 5.3.1.9). Catalysed by glucose-6-phosphate isomerase: CHH26_06070.

Glycolysis (Embden-Meyerhof pathway), glucose => pyruvate (module M00001, partly present):
Step 1: alpha-D-Glucose <=> alpha-D-Glucose 6-phosphate. ATP + alpha-D-Glucose <=> ADP + alpha-D-Glucose 6-phosphate (R01786, EC 2.7.1.2). Catalysed by glucokinase: glk (CHH26_13215).
Step 2: alpha-D-Glucose 6-phosphate <=> D-Fructose 6-phosphate. Reaction R13199 (CHH26_06070), as in step 9 of module M00004.
Step 3: D-Fructose 6-phosphate <=> D-Fructose 1,6-bisphosphate. Reaction R00756 or R05805. No gene is listed for this step.
Step 4: D-Fructose 1,6-bisphosphate <=> Glycerone phosphate + D-Glyceraldehyde 3-phosphate. Reaction R01068 (CHH26_09185), as in step 7 of module M00003.
Step 5: Glycerone phosphate <=> D-Glyceraldehyde 3-phosphate. Reaction R01015 (CHH26_07970), as in step 6 of module M00003.
Step 6: D-Glyceraldehyde 3-phosphate <=> 3-Phospho-D-glyceroyl phosphate. Reaction R01061 (gap), as in step 5 of module M00003.
Step 7: 3-Phospho-D-glyceroyl phosphate <=> 3-Phospho-D-glycerate. Reaction R01512 (pgk), as in step 4 of module M00003.
Step 8: 3-Phospho-D-glycerate <=> 2-Phospho-D-glycerate. Reaction R01518 (gpmA), as in step 3 of module M00003.
Step 9: 2-Phospho-D-glycerate <=> Phosphoenolpyruvate. Reaction R00658 (CHH26_08670), as in step 2 of module M00003.
Step 10: Phosphoenolpyruvate <=> Pyruvate. ATP + Pyruvate <=> ADP + Phosphoenolpyruvate (R00200, EC 2.7.1.40). Catalysed by pyruvate kinase: pyk (CHH26_02410).

Heme biosynthesis, plants and bacteria, glutamate => heme (module M00121, partly present):
Step 1: L-Glutamate <=> L-Glutamyl-tRNA(Glu). tRNA(Glu) + L-Glutamate + ATP <=> L-Glutamyl-tRNA(Glu) + Diphosphate + AMP (R05578, EC 6.1.1.17). Catalysed by glutamyl-tRNA synthetase: CHH26_02390, CHH26_07920.
Step 2: L-Glutamyl-tRNA(Glu) <=> (S)-4-Amino-5-oxopentanoate. Reaction R04109. No gene is listed for this step.
Step 3: (S)-4-Amino-5-oxopentanoate <=> 5-Aminolevulinate. Reaction R02272. No gene is listed for this step.
Step 4: 5-Aminolevulinate <=> Porphobilinogen. 2 5-Aminolevulinate <=> Porphobilinogen + 2 H2O (R00036, EC 4.2.1.24). Catalysed by porphobilinogen synthase: CHH26_01210.
Step 5: Porphobilinogen <=> Hydroxymethylbilane. 4 Porphobilinogen + H2O <=> Hydroxymethylbilane + 4 Ammonia (R00084, EC 2.5.1.61). Catalysed by hydroxymethylbilane synthase: CHH26_05235.
Step 6: Hydroxymethylbilane <=> Uroporphyrinogen III. Hydroxymethylbilane <=> Uroporphyrinogen III + H2O (R03165, EC 4.2.1.75). Catalysed by uroporphyrinogen-III synthase: CHH26_05240.
Step 7: Uroporphyrinogen III <=> Coproporphyrinogen III. Uroporphyrinogen III <=> Coproporphyrinogen III + 4 CO2 (R03197, EC 4.1.1.37). Catalysed by uroporphyrinogen decarboxylase: CHH26_01070.
Step 8: Coproporphyrinogen III <=> Protoporphyrinogen IX. Coproporphyrinogen III + Oxygen <=> Protoporphyrinogen IX + 2 CO2 + 2 H2O (R03220, EC 1.3.3.3). Catalysed by coproporphyrinogen III oxidase: CHH26_14685. Alternatively: Coproporphyrinogen III + 2 S-Adenosyl-L-methionine <=> Protoporphyrinogen IX + 2 CO2 + 2 L-Methionine + 2 5'-Deoxyadenosine (R06895, EC 1.3.98.3). Catalysed by oxygen-independent coproporphyrinogen III oxidase: CHH26_10075.
Step 9: Protoporphyrinogen IX <=> Protoporphyrin. Protoporphyrinogen IX + 3 Acceptor <=> Protoporphyrin + 3 Reduced acceptor (R12605, EC 1.3.99.-). Catalysed by protoporphyrinogen IX oxidase: CHH26_01075.
Step 10: Protoporphyrin <=> Heme. Protoporphyrin + Fe2+ <=> Heme + 2 H+ (R00310, EC 4.98.1.1). Catalysed by protoporphyrin/coproporphyrin ferrochelatase: CHH26_03515.

Riboflavin biosynthesis, plants and bacteria, GTP => riboflavin/FMN/FAD (module M00125, partly present):
Step 1: GTP <=> 2,5-Diamino-6-(5-phospho-D-ribosylamino)pyrimidin-4(3H)-one. GTP + 4 H2O <=> Formate + 2,5-Diamino-6-(5-phospho-D-ribosylamino)pyrimidin-4(3H)-one + 2 Orthophosphate (R00425, EC 3.5.4.25). Catalysed by GTP cyclohydrolase II: ribA (CHH26_00180); 3,4-dihydroxy 2-butanone 4-phosphate synthase / GTP cyclohydrolase II: ribB (CHH26_08645).
Step 2: 2,5-Diamino-6-(5-phospho-D-ribosylamino)pyrimidin-4(3H)-one <=> 5-Amino-6-(5'-phosphoribosylamino)uracil. 2,5-Diamino-6-(5-phospho-D-ribosylamino)pyrimidin-4(3H)-one + H2O <=> 5-Amino-6-(5'-phosphoribosylamino)uracil + Ammonia (R03459, EC 3.5.4.26). Catalysed by diaminohydroxyphosphoribosylaminopyrimidine deaminase / 5-amino-6-(5-phosphoribosylamino)uracil reductase: ribD (CHH26_04340).
Step 3: 5-Amino-6-(5'-phosphoribosylamino)uracil <=> 5-Amino-6-(5'-phospho-D-ribitylamino)uracil. 5-Amino-6-(5'-phospho-D-ribitylamino)uracil + NADP+ <=> 5-Amino-6-(5'-phosphoribosylamino)uracil + NADPH + H+ (R03458, EC 1.1.1.193). Catalysed by diaminohydroxyphosphoribosylaminopyrimidine deaminase / 5-amino-6-(5-phosphoribosylamino)uracil reductase: ribD.
Step 4: 5-Amino-6-(5'-phospho-D-ribitylamino)uracil <=> 5-Amino-6-(1-D-ribitylamino)uracil. Reaction R07280. No gene is listed for this step.
Step 5: New starting compound: D-Ribulose 5-phosphate <=> L-3,4-Dihydroxybutan-2-one 4-phosphate. D-Ribulose 5-phosphate <=> L-3,4-Dihydroxybutan-2-one 4-phosphate + Formate (R07281, EC 4.1.99.12). Catalysed by 3,4-dihydroxy 2-butanone 4-phosphate synthase / GTP cyclohydrolase II: ribB.
Step 6: 5-Amino-6-(1-D-ribitylamino)uracil + L-3,4-Dihydroxybutan-2-one 4-phosphate <=> 6,7-Dimethyl-8-(D-ribityl)lumazine. 5-Amino-6-(1-D-ribitylamino)uracil + L-3,4-Dihydroxybutan-2-one 4-phosphate <=> 6,7-Dimethyl-8-(D-ribityl)lumazine + 2 H2O + Orthophosphate (R04457, EC 2.5.1.78). Catalysed by 6,7-dimethyl-8-ribityllumazine synthase: CHH26_08650.
Step 7: 6,7-Dimethyl-8-(D-ribityl)lumazine <=> Riboflavin. 2 6,7-Dimethyl-8-(D-ribityl)lumazine <=> Riboflavin + 5-Amino-6-(1-D-ribitylamino)uracil (R00066, EC 2.5.1.9). Catalysed by riboflavin synthase: CHH26_04335.
Step 8: Riboflavin <=> FMN. ATP + Riboflavin <=> ADP + FMN (R00549, EC 2.7.1.26). Catalysed by riboflavin kinase / FMN adenylyltransferase: ribF (CHH26_01475).
Step 9: FMN <=> FAD. ATP + FMN <=> Diphosphate + FAD (R00161, EC 2.7.7.2). Catalysed by riboflavin kinase / FMN adenylyltransferase: ribF.

Lysine biosynthesis, succinyl-DAP pathway, aspartate => lysine (module M00016, partly present):
Step 1: L-Aspartate <=> 4-Phospho-L-aspartate. Reaction R00480 (CHH26_02470), as in step 1 of module M00018.
Step 2: 4-Phospho-L-aspartate <=> L-Aspartate 4-semialdehyde. Reaction R02291 (CHH26_07110), as in step 2 of module M00018.
Step 3: L-Aspartate 4-semialdehyde <=> (2S,4S)-4-Hydroxy-2,3,4,5-tetrahydrodipicolinate. L-Aspartate 4-semialdehyde + Pyruvate <=> (2S,4S)-4-Hydroxy-2,3,4,5-tetrahydrodipicolinate + H2O (R10147, EC 4.3.3.7). Catalysed by 4-hydroxy-tetrahydrodipicolinate synthase: CHH26_06650.
Step 4: (2S,4S)-4-Hydroxy-2,3,4,5-tetrahydrodipicolinate <=> 2,3,4,5-Tetrahydrodipicolinate. Reaction R04198 or R04199. No gene is listed for this step.
Step 5: 2,3,4,5-Tetrahydrodipicolinate <=> N-Succinyl-2-L-amino-6-oxoheptanedioate. Succinyl-CoA + 2,3,4,5-Tetrahydrodipicolinate + H2O <=> CoA + N-Succinyl-2-L-amino-6-oxoheptanedioate (R04365, EC 2.3.1.117). Catalysed by 2,3,4,5-tetrahydropyridine-2,6-dicarboxylate N-succinyltransferase: dapD (CHH26_03035).
Step 6: N-Succinyl-2-L-amino-6-oxoheptanedioate <=> N-Succinyl-LL-2,6-diaminoheptanedioate. N-Succinyl-LL-2,6-diaminoheptanedioate + 2-Oxoglutarate <=> N-Succinyl-2-L-amino-6-oxoheptanedioate + L-Glutamate (R04475, EC 2.6.1.17). Catalysed by acetylornithine/N-succinyldiaminopimelate aminotransferase: CHH26_01785.
Step 7: N-Succinyl-LL-2,6-diaminoheptanedioate <=> LL-2,6-Diaminoheptanedioate. N-Succinyl-LL-2,6-diaminoheptanedioate + H2O <=> Succinate + LL-2,6-Diaminoheptanedioate (R02734, EC 3.5.1.18). Catalysed by succinyl-diaminopimelate desuccinylase: CHH26_03430.
Step 8: LL-2,6-Diaminoheptanedioate <=> meso-2,6-Diaminoheptanedioate (R02735, EC 5.1.1.7). Catalysed by diaminopimelate epimerase: CHH26_10550.
Step 9: meso-2,6-Diaminoheptanedioate <=> L-Lysine. meso-2,6-Diaminoheptanedioate <=> L-Lysine + CO2 (R00451, EC 4.1.1.20). Catalysed by diaminopimelate decarboxylase: CHH26_07625, lysA (CHH26_12080).

Methionine biosynthesis, aspartate => homoserine => methionine (module M00017, partly present):
Step 1: L-Aspartate <=> 4-Phospho-L-aspartate. Reaction R00480 (CHH26_02470), as in step 1 of module M00018.
Step 2: 4-Phospho-L-aspartate <=> L-Aspartate 4-semialdehyde. Reaction R02291 (CHH26_07110), as in step 2 of module M00018.
Step 3: L-Aspartate 4-semialdehyde <=> L-Homoserine. Reaction R01773 (CHH26_01650), as in step 3 of module M00018. Alternatively: Reaction R01775 (CHH26_01650), as in step 3 of module M00018.
Step 4: L-Homoserine <=> O-Succinyl-L-homoserine. Succinyl-CoA + L-Homoserine <=> CoA + O-Succinyl-L-homoserine (R01777, EC 2.3.1.46). Catalysed by homoserine O-acetyltransferase/O-succinyltransferase: CHH26_15125.
Step 5: O-Succinyl-L-homoserine <=> L-Cystathionine. Reaction R03260. No gene is listed for this step.
Step 6: From the product of step 3: L-Homoserine <=> O-Phospho-L-homoserine. Reaction R01771 (CHH26_12460), as in step 4 of module M00018.
Step 7: O-Phospho-L-homoserine <=> L-Cystathionine. Reaction R13363. No gene is listed for this step.
Step 8: L-Cystathionine <=> L-Homocysteine. L-Cystathionine + H2O <=> L-Homocysteine + Ammonia + Pyruvate (R01286, EC 4.4.1.13). Catalysed by cysteine-S-conjugate beta-lyase: metC (CHH26_05020).
Step 9: L-Homocysteine <=> L-Methionine. 5-Methyltetrahydrofolate + L-Homocysteine <=> Tetrahydrofolate + L-Methionine (R00946, EC 2.1.1.13). Catalysed by 5-methyltetrahydrofolate--homocysteine methyltransferase: metH (CHH26_13730), CHH26_13740.

C5 isoprenoid biosynthesis, non-mevalonate pathway (module M00096, partly present):
Step 1: D-Glyceraldehyde 3-phosphate + Pyruvate <=> 1-Deoxy-D-xylulose 5-phosphate. Pyruvate + D-Glyceraldehyde 3-phosphate <=> 1-Deoxy-D-xylulose 5-phosphate + CO2 (R05636, EC 2.2.1.7). Catalysed by 1-deoxy-D-xylulose-5-phosphate synthase: CHH26_00610.
Step 2: 1-Deoxy-D-xylulose 5-phosphate <=> 2-C-Methyl-D-erythritol 4-phosphate. 2-C-Methyl-D-erythritol 4-phosphate + NADP+ <=> 1-Deoxy-D-xylulose 5-phosphate + NADPH + H+ (R05688, EC 1.1.1.267). Catalysed by 1-deoxy-D-xylulose-5-phosphate reductoisomerase: CHH26_10645.
Step 3: 2-C-Methyl-D-erythritol 4-phosphate <=> 4-(Cytidine 5'-diphospho)-2-C-methyl-D-erythritol. 2-C-Methyl-D-erythritol 4-phosphate + CTP <=> 4-(Cytidine 5'-diphospho)-2-C-methyl-D-erythritol + Diphosphate (R05633, EC 2.7.7.60). Catalysed by 2-C-methyl-D-erythritol 4-phosphate cytidylyltransferase / 2-C-methyl-D-erythritol 2,4-cyclodiphosphate synthase: CHH26_08155.
Step 4: 4-(Cytidine 5'-diphospho)-2-C-methyl-D-erythritol <=> 2-Phospho-4-(cytidine 5'-diphospho)-2-C-methyl-D-erythritol. 4-(Cytidine 5'-diphospho)-2-C-methyl-D-erythritol + ATP <=> 2-Phospho-4-(cytidine 5'-diphospho)-2-C-methyl-D-erythritol + ADP (R05634, EC 2.7.1.148). Catalysed by 4-diphosphocytidyl-2-C-methyl-D-erythritol kinase: CHH26_07570.
Step 5: 2-Phospho-4-(cytidine 5'-diphospho)-2-C-methyl-D-erythritol <=> 2-C-Methyl-D-erythritol 2,4-cyclodiphosphate. 2-Phospho-4-(cytidine 5'-diphospho)-2-C-methyl-D-erythritol <=> 2-C-Methyl-D-erythritol 2,4-cyclodiphosphate + CMP (R05637, EC 4.6.1.12). Catalysed by 2-C-methyl-D-erythritol 4-phosphate cytidylyltransferase / 2-C-methyl-D-erythritol 2,4-cyclodiphosphate synthase: CHH26_08155.
Step 6: 2-C-Methyl-D-erythritol 2,4-cyclodiphosphate <=> 1-Hydroxy-2-methyl-2-butenyl 4-diphosphate. 2-C-Methyl-D-erythritol 2,4-cyclodiphosphate + 2 Reduced ferredoxin <=> 1-Hydroxy-2-methyl-2-butenyl 4-diphosphate + H2O + 2 Oxidized ferredoxin (R08689, EC 1.17.7.1). Catalysed by (E)-4-hydroxy-3-methylbut-2-enyl-diphosphate synthase: CHH26_14945. Alternatively: 1-Hydroxy-2-methyl-2-butenyl 4-diphosphate + H2O + Oxidized flavodoxin <=> 2-C-Methyl-D-erythritol 2,4-cyclodiphosphate + Reduced flavodoxin (R10859, EC 1.17.7.3). Catalysed by (E)-4-hydroxy-3-methylbut-2-enyl-diphosphate synthase: CHH26_14945.
Step 7: 1-Hydroxy-2-methyl-2-butenyl 4-diphosphate <=> Isopentenyl diphosphate. 1-Hydroxy-2-methyl-2-butenyl 4-diphosphate + 2 Reduced ferredoxin + 2 H+ <=> Isopentenyl diphosphate + 2 Oxidized ferredoxin + H2O (R05884, EC 1.17.7.4). Catalysed by 4-hydroxy-3-methylbut-2-en-1-yl diphosphate reductase: CHH26_12455.
Step 8: Isopentenyl diphosphate <=> Dimethylallyl diphosphate. Reaction R01123. No gene is listed for this step.

Pimeloyl-ACP biosynthesis, BioC-BioH pathway, malonyl-ACP => pimeloyl-ACP (module M00572, partly present):
Step 1: Malonyl-[acyl-carrier protein] <=> Malonyl-[acp] methyl ester. Reaction R09543. No gene is listed for this step.
Step 2: Malonyl-[acp] methyl ester <=> 3-Ketoglutaryl-[acp] methyl ester. Malonyl-[acp] methyl ester + Malonyl-[acyl-carrier protein] <=> 3-Ketoglutaryl-[acp] methyl ester + CO2 + Acyl-carrier protein (R10115, EC 2.3.1.179, 2.3.1.41). Catalysed by 3-oxoacyl-[acyl-carrier-protein] synthase I: CHH26_07760; 3-oxoacyl-[acyl-carrier-protein] synthase II: fabF.
Step 3: 3-Ketoglutaryl-[acp] methyl ester <=> 3-Hydroxyglutaryl-[acp] methyl ester. 3-Ketoglutaryl-[acp] methyl ester + NADPH + H+ <=> 3-Hydroxyglutaryl-[acp] methyl ester + NADP+ (R10116, EC 1.1.1.100). Catalysed by 3-oxoacyl-[acyl-carrier protein] reductase: CHH26_04560, CHH26_07155, fabG, CHH26_07355, CHH26_14115.
Step 4: 3-Hydroxyglutaryl-[acp] methyl ester <=> Enoylglutaryl-[acp] methyl ester. 3-Hydroxyglutaryl-[acp] methyl ester <=> Enoylglutaryl-[acp] methyl ester + H2O (R10117, EC 4.2.1.59). Catalysed by 3-hydroxyacyl-[acyl-carrier-protein] dehydratase: fabZ.
Step 5: Enoylglutaryl-[acp] methyl ester <=> Glutaryl-[acp] methyl ester. Enoylglutaryl-[acp] methyl ester + NADPH + H+ <=> Glutaryl-[acp] methyl ester + NADP+ (R10118, EC 1.3.1.10). Catalysed by enoyl-[acyl-carrier protein] reductase I: CHH26_01350, CHH26_07765.
Step 6: Glutaryl-[acp] methyl ester <=> 3-Ketopimeloyl-[acp] methyl ester. Glutaryl-[acp] methyl ester + Malonyl-[acyl-carrier protein] <=> 3-Ketopimeloyl-[acp] methyl ester + CO2 + Acyl-carrier protein (R10119, EC 2.3.1.179, 2.3.1.41). Catalysed by 3-oxoacyl-[acyl-carrier-protein] synthase I: CHH26_07760; 3-oxoacyl-[acyl-carrier-protein] synthase II: fabF.
